D-galactose degradation I (Leloir pathway) in an organism or community that the file does not name
Subsystem of Rectum.out.p_ctg.gfa.seq.fa.len.linear.fa.bin.721 (ParkinsonLab/ChickenGIT_modeling), a genome-scale metabolic model of an organism or community that the file does not name. It holds 8 reactions and 3 genes.

reaction | equation | compartment | EC | gene rule | PMID
UDPglucose 4-epimerase | UDP-glucose ⇌ UDP-galactose | cytosol | 5.1.3.2 | sequence_2_394834_395820 | -
UDP-N-acetyl-D-glucosamine 4-epimerase | UDP-N-acetylglucosamine ⇌ UDP-N-acetyl-D-galactosamine | cytosol | 5.1.3.2 | sequence_2_394834_395820 | -
alpha-D-Glucose 1-phosphate 1,6-phosphomutase | Glucose-1-phosphate ⇌ D-glucose-6-phosphate | cytosol | 5.4.2.2, 2.7.5.1 | sequence_2_358451_359968 | -
D-Ribose 1,5-phosphomutase | Ribose 1-phosphate ⇌ ribose-5-phosphate | cytosol | 5.4.2.7, 2.7.5.6 | sequence_2_1164710_1163559 or sequence_2_358451_359968 | -
dTDPglucose 4-epimerase | dTDPglucose ⇌ dTDP-galactose | cytosol | 5.1.3.2 | sequence_2_394834_395820 | -
alpha-D-Hexose 1-phosphate 1,6-phosphomutase | alpha-D-Hexose 1-phosphate ⇌ alpha-D-Hexose 6-phosphate | cytosol | 5.4.2.2, 2.7.5.1 | sequence_2_358451_359968 | -
alpha-D-glucose 1,6-phosphomutase | Glucose-1-phosphate ⇌ beta-D-Glucose 6-phosphate | cytosol | 5.4.2.2, 2.7.5.1 | sequence_2_358451_359968 | -
D-Ribose 1,5-phosphomutase | Ribose 1-phosphate ⇌ alpha-D-Ribose 5-phosphate | cytosol | 5.4.2.7, 2.7.5.6 | sequence_2_1164710_1163559 or sequence_2_358451_359968 | -